AGORA2 Pseudomonas stutzeri CCUG 29243: CoA synthesis
Organism: Pseudomonas stutzeri CCUG 29243
12 reactions and 11 genes.
Reactions are grouped by the subsystem they have in other AGORA2 strains.

1. 3-methyl-2-oxobutanoate hydroxymethyltransferase (MOHMT), EC 2.1.2.11
   3-methyl-2-oxobutanoate + H2O + 5,10-Methylenetetrahydrofolate => 2-Dehydropantoate + 5,6,7,8-Tetrahydrofolate  (cytoplasm)
   Genes: 1196835.3.851.peg
   MetaNetX MNXR3626

2. 2-dehydropantoate 2-reductase (DPR), EC 1.1.1.169
   2-Dehydropantoate + H+ + NADPH => NADP+ + (R)-Pantoate  (cytoplasm)
   Genes: 1196835.3.2147.peg or 1196835.3.991.peg

3. pantothenate synthase (PANTS), EC 6.3.2.1
   beta-alanine + ATP + (R)-Pantoate => AMP + H+ + (R)-Pantothenate + Diphosphate  (cytoplasm)
   Genes: 1196835.3.850.peg
   MetaNetX MNXR4088

4. Pantothenate Kinase (PNTK), EC 2.7.1.33
   ATP + (R)-Pantothenate => D-4-Phosphopantothenate + ADP + H+  (cytoplasm)
   Genes: 1196835.3.3657_9.peg
   Rhea 16376; KEGG R03018; MetaNetX MNXR103050

5. Phosphopantothenate-Cysteine Ligase (PPNCL3), EC 6.3.2.-, 6.3.2.5
   D-4-Phosphopantothenate + ATP + L-cysteine => N-((R)-4-Phosphopantothenoyl)-L-cysteine + AMP + H+ + Diphosphate  (cytoplasm)
   Genes: A458_RS40860
   Rhea 25159; KEGG R04230; MetaNetX MNXR103120

6. Phosphopantothenoylcysteine Decarboxylase (PPCDC), EC 4.1.1.36
   N-((R)-4-Phosphopantothenoyl)-L-cysteine + H+ => CO2 + Pantetheine 4-phosphate  (cytoplasm)
   Genes: 1196835.3.3828.peg
   Rhea 16796; KEGG R03269; MetaNetX MNXR103098

7. Phosphopantetheine Adenylyltransferase (Ec 2.7.7.3) (PTPAT)
   ATP + H+ + Pantetheine 4-phosphate => Dephospho-CoA + Diphosphate  (cytoplasm)
   Genes: 1196835.3.256_15.peg
   MetaNetX MNXR4514

8. Dephospho Coenzyme A Kinase (DPCOAK), EC 2.7.1.24
   ATP + Dephospho-CoA => ADP + CoA + H+  (cytoplasm)
   Genes: 1196835.3.3312_12.peg
   Rhea 18248; KEGG R00130; MetaNetX MNXR97762

9. ATP:Pantothenate 4-Phosphotransferase (r0578), EC 2.7.1.33
   ATP + pantetheine <=> ADP + H+ + Pantetheine 4-phosphate  (cytoplasm)
   Genes: 1196835.3.3657_9.peg
   MetaNetX MNXR5843

10. (R)-4-Phosphopantothenate:L-Cysteine Ligase Ec:6.3.2.5 (r0671)
   D-4-Phosphopantothenate + CTP + L-cysteine => N-((R)-4-Phosphopantothenoyl)-L-cysteine + CMP + H+ + Diphosphate  (cytoplasm)
   Genes: 1196835.3.3828.peg
   MetaNetX MNXR4400

11. acyl-carrier protein synthase (ACPS1), EC 2.7.8.7
   apoprotein + CoA => acyl carrier protein + H+ + adenosine 3,5-bismonophosphate(4-)  (cytoplasm)
   Genes: A458_RS35075
   MetaNetX MNXR81542

12. [acyl-carrier-protein] phosphodiesterase (ACPpds), EC 3.1.4.14
   acyl carrier protein + H2O => apoprotein + H+ + Pantetheine 4-phosphate  (cytoplasm)
   Genes: A458_RS37845
   MetaNetX MNXR81549